B_producta (DriesClose/Validation-PaRMMoSaHN): cob(II)yrinate a,c-diamide biosynthesis II (late cobalt incorporation)
Organism: an organism or community that the file does not name
8 reactions and 4 genes.

1. S-Adenosyl-L-methionine:uroporphyrin-III C-methyltransferase (rxn02287_c0), EC 2.1.1.107
   2 S-Adenosyl-L-methionine + UroporphyrinogenIII <=> H+ + 2 S-Adenosyl-homocysteine + Precorrin 2  (cytosol)
   Genes: OCPOBL_05740

2. S-Adenosyl-L-methionine:precorrin-3B C17-methyltransferase (rxn03513_c0), EC 2.1.1.131
   S-Adenosyl-L-methionine + Precorrin 3B <=> 2 H+ + S-Adenosyl-homocysteine + Precorrin 4  (cytosol)
   Genes: OCPOBL_05645

3. S-adenosyl-L-methionine:precorrin-4 C11 methyltransferase (rxn03514_c0), EC 2.1.1.133
   S-Adenosyl-L-methionine + Precorrin 4 <=> H+ + S-Adenosyl-homocysteine + Precorrin 5  (cytosol)
   Genes: OCPOBL_05635

4. precorrin-3B C17-methyltransferase (rxn04047_c0), EC 2.1.1.131
   S-Adenosyl-L-methionine + Cobalt-precorrin 3 <=> S-Adenosyl-homocysteine + Cobalt-precorrin 4  (cytosol)
   Genes: OCPOBL_05645

5. S-adenosyl-L-methionine:uroporphyrinogen-III C-methyltransferase (rxn05005_c0), EC 2.1.1.107
   S-Adenosyl-L-methionine + UroporphyrinogenIII <=> H+ + S-Adenosyl-homocysteine + Precorrin 1  (cytosol)
   Genes: OCPOBL_05740

6. S-adenosyl-L-methionine:precorrin-1 C-methyltransferase (rxn05006_c0), EC 2.1.1.107
   S-Adenosyl-L-methionine + Precorrin 1 <=> S-Adenosyl-homocysteine + Precorrin 2  (cytosol)
   Genes: OCPOBL_05740

7. cobalt-precorrin-4 methyltransferase (rxn04048_c0), EC 2.1.1.133
   S-Adenosyl-L-methionine + Cobalt-precorrin 4 => H+ + S-Adenosyl-homocysteine + Cobalt-precorrin 5  (cytosol)
   Genes: OCPOBL_05635

8. rxn06887 (rxn06887_c0), EC 6.3.5.9
   2 H2O + 2 ATP + 2 L-Glutamine + Hydrogenobyrinate => 2 Phosphate + 2 H+ + 2 ADP + 2 L-Glutamate + Hydrogenobyrinate diamide  (cytosol)
   Genes: OCPOBL_05655

Genes: OCPOBL_05740, OCPOBL_05645, OCPOBL_05635, OCPOBL_05655